Glycolysis / Gluconeogenesis in Bifidobacterium scardovii JCM 12489 = DSM 13734
Subsystem of KBase model GCF_001042635.1, a genome-scale metabolic model of Bifidobacterium scardovii JCM 12489 = DSM 13734. It holds 14 reactions and 19 genes.
The model file names no subsystems; reactions are grouped by the subsystem or pathway that their identifiers have in BiGG, VMH, KEGG or MetaCyc, so a group may be only a fragment of its pathway.

1. D-Glyceraldehyde-3-phosphate:NAD+ oxidoreductase(phosphorylating), EC 1.2.1.12, 1.2.1.59
   NAD + Phosphate + Glyceraldehyde3-phosphate ⇌ NADH + H+ + 1,3-Bisphospho-D-glycerate  (cytosol)
   Genes: gap [BBSC_RS08665]

2. ATP:3-phospho-D-glycerate 1-phosphotransferase, EC 2.7.2.3
   ATP + 3-Phosphoglycerate ⇌ ADP + 1,3-Bisphospho-D-glycerate  (cytosol)
   Genes: BBSC_RS06625

3. 3-Phospho-D-glyceroyl phosphate phosphohydrolase, EC 3.6.1.7
   H2O + 1,3-Bisphospho-D-glycerate → Phosphate + H+ + 3-Phosphoglycerate  (cytosol)
   Genes: BBSC_RS04660

4. 2-Phospho-D-glycerate 2,3-phosphomutase, EC 5.4.2.1, 5.4.2.11, 5.4.2.12
   2-Phospho-D-glycerate ⇌ 3-Phosphoglycerate  (cytosol)
   Genes: BBSC_RS02885

5. (S)-Lactate:NAD+ oxidoreductase, EC 1.1.1.27
   NAD + L-Lactate ⇌ NADH + Pyruvate + H+  (cytosol)
   Genes: BBSC_RS06610 and BBSC_RS09075

6. ATP:pyruvate 2-O-phosphotransferase, EC 2.7.1.40
   ATP + Pyruvate ⇌ ADP + Phosphoenolpyruvate + H+  (cytosol)
   Genes: pyk [BBSC_RS06900]

7. 2-phospho-D-glycerate hydro-lyase (phosphoenolpyruvate-forming), EC 4.2.1.11
   2-Phospho-D-glycerate ⇌ H2O + Phosphoenolpyruvate  (cytosol)
   Genes: eno [BBSC_RS07075]

8. pyruvate:thiamin diphosphate acetaldehydetransferase (decarboxylating), EC 1.2.4.1, 2.2.1.6, 4.1.1.1
   Pyruvate + TPP + H+ → CO2 + 2-Hydroxyethyl-ThPP  (cytosol)
   Genes: BBSC_RS10645 and ilvN [BBSC_RS10650]

9. D-glyceraldehyde-3-phosphate aldose-ketose-isomerase, EC 5.3.1.1
   Glyceraldehyde3-phosphate ⇌ Glycerone-phosphate  (cytosol)
   Genes: tpiA [BBSC_RS06620]

10. Ethanol:NAD+ oxidoreductase, EC 1.1.1.1, 1.1.1.71
   NAD + Ethanol ⇌ NADH + H+ + Acetaldehyde  (cytosol)
   Genes: BBSC_RS06125 and adhE [BBSC_RS02435]

11. alpha-D-Glucose 1-phosphate 1,6-phosphomutase, EC 5.4.2.2, 5.4.2.5
   Glucose-1-phosphate ⇌ D-glucose-6-phosphate  (cytosol)
   Genes: pgm [BBSC_RS02790] and BBSC_RS06975

12. alpha-D-Glucose 6-phosphate ketol-isomerase, EC 5.1.3.15, 5.3.1.9
   D-glucose-6-phosphate ⇌ beta-D-Glucose 6-phosphate  (cytosol)
   Genes: pgi [BBSC_RS10565]

13. beta-D-Glucose 6-phosphate ketol-isomerase, EC 5.3.1.9
   beta-D-Glucose 6-phosphate ⇌ D-fructose-6-phosphate  (cytosol)
   Genes: pgi [BBSC_RS10565]

14. D-glucose 1-epimerase, EC 5.1.3.3
   D-Glucose ⇌ beta-D-Glucose  (cytosol)
   Genes: BBSC_RS05105 and BBSC_RS11125 and BBSC_RS08695

Genes: pyk, gap, pgi, BBSC_RS06610, BBSC_RS09075, tpiA, BBSC_RS06625, BBSC_RS02885, BBSC_RS04660, BBSC_RS06125, adhE, BBSC_RS10645, ilvN, eno, pgm, BBSC_RS06975, BBSC_RS05105, BBSC_RS11125, BBSC_RS08695